Carbon fixation pathways in prokaryotes in Terriglobus roseus (strain DSM 18391 / NRRL B-41598 / KBS 63)
Subsystem of Path2Models BMID000000142588, a genome-scale metabolic model of Terriglobus roseus (strain DSM 18391 / NRRL B-41598 / KBS 63). It holds 21 reactions and 29 genes.
The model assigns no subsystems; reactions are grouped by the KEGG pathway of their KEGG reaction, so a group may be only a fragment of its pathway. Arrows are two-way because the pipeline did not curate directions.

reaction | equation | compartment | EC | gene rule | PMID
Succinate:CoA ligase (ADP-forming) | ADP + phosphate + succinyl-CoA(5-) <=> CoA + succinate(2-) + ATP | intracellular | 6.2.1.4, 6.2.1.5 | Terro_0792 or Terro_0793 | -
Succinate:(acceptor) oxidoreductase | H(+) + succinate(2-) + FAD <=> H(+) + FADH2 + fumarate(2-) | intracellular | 1.3.5.1, 1.3.99.1 | Terro_1072 or Terro_1073 or Terro_1074 | -
(S)-malate hydro-lyase (fumarate-forming) | H2O + fumarate(2-) <=> (S)-malate | intracellular | 4.2.1.2 | Terro_2728 | -
succinyl-CoA:malate CoA-transferase | succinyl-CoA(5-) + (S)-malate <=> (S)-malyl-CoA + succinate(2-) | intracellular | 2.8.3.- | Terro_0792 or Terro_0793 | -
isocitrate hydro-lyase (cis-aconitate-forming) | H2O + cis-aconitate(3-) <=> isocitrate(3-) | intracellular | 4.2.1.3 | Terro_4094 | -
Isocitrate:NADP+ oxidoreductase (decarboxylating) | CO(2) + 2-oxoglutarate + NADPH <=> NADP(+) + isocitrate(3-) | intracellular | 1.1.1.42 | Terro_0475 | -
5,10-methylenetetrahydrofolate:NADP+ oxidoreductase | (6R)-5,10-methylenetetrahydrofolate + NADP(+) <=> (6R)-5,10-methenyltetrahydrofolate + NADPH | intracellular | 1.5.1.5 | Terro_0985 | -
5,10-Methenyltetrahydrofolate 5-hydrolase (decyclizing) | H2O + (6R)-5,10-methenyltetrahydrofolate <=> H(+) + 10-formyltetrahydrofolate(2-) | intracellular | 3.5.4.9, 6.3.4.3 | Terro_0985 | -
Formate:tetrahydrofolate ligase (ADP-forming) | ATP + formate + (6S)-5,6,7,8-tetrahydrofolate <=> 10-formyltetrahydrofolate(2-) + ADP + phosphate | intracellular | 3.5.4.9, 6.3.4.3 | Terro_0989 or Terro_3422 | -
formate:NADP+ oxidoreductase | formate + NADP(+) <=> CO(2) + NADPH | intracellular | 1.2.1.2, 1.2.1.43 | Terro_0659 | -
phosphate:oxaloacetate carboxy-lyase (adding phosphate;phosphoenolpyruvate-forming) | H(+) + oxaloacetate + phosphate <=> CO(2) + H2O + phosphoenolpyruvate | intracellular | 4.1.1.31 | Terro_0462 or Terro_4338 | -
carbon-monoxide,water:ferredoxin oxidoreductase | CO(2) + reduced ferredoxin <=> oxidized ferredoxin + H2O + carbon monoxide(1+) | intracellular | 1.2.7.4 | Terro_0849 | -
pyruvate:ferredoxin 2-oxidoreductase (CoA-acetylating) | H(+) + CO(2) + reduced ferredoxin + acetyl-CoA(4-) <=> CoA + oxidized ferredoxin + pyruvate | intracellular | 1.2.7.-, 1.2.7.1 | Terro_0155 or Terro_1461 | -
2-oxoglutarate:ferredoxin oxidoreductase (decarboxylating) | 2 H(+) + CO(2) + 2 reduced ferredoxin + succinyl-CoA(5-) <=> CoA + 2 oxidized ferredoxin + 2-oxoglutarate | intracellular | 1.2.7.3 | Terro_0151 or Terro_0155 or Terro_3844 | -
ATP:pyruvate,water phosphotransferase | H2O + pyruvate + ATP <=> 2 H(+) + AMP + phosphoenolpyruvate + phosphate | intracellular | 2.7.9.2 | Terro_3878 | -
citrate hydro-lyase (cis-aconitate-forming) | H2O + cis-aconitate(3-) <=> citrate | intracellular | 4.2.1.3, 4.2.1.4 | Terro_4094 | -
acetyl-CoA:oxaloacetate C-acetyltransferase [(pro-S)-carboxymethyl-forming, ADP-phosphorylating] | CoA + citrate + ATP <=> acetyl-CoA(4-) + oxaloacetate + ADP + phosphate | intracellular | 2.3.3.8, 4.1.3.6 | Terro_0975 or Terro_3552 | -
Acetate:CoA ligase (AMP-forming) | diphosphate(3-) + AMP + acetyl-CoA(4-) <=> CoA + acetate + ATP | intracellular | 6.2.1.1 | Terro_3465 | -
ATP:acetate phosphotransferase | acetyl phosphate(2-) + ADP <=> acetate + ATP | intracellular | 2.7.2.1, 2.7.2.15 | Terro_3746 | -
Acetyl-CoA:carbon-dioxide ligase (ADP-forming) | H(+) + malonyl-CoA(5-) + ADP + phosphate <=> acetyl-CoA(4-) + ATP + bicarbonate | intracellular | 6.4.1.2 | Terro_1740 or Terro_1741 or Terro_1946 or Terro_4389 | -
(S)-3-Hydroxybutanoyl-CoA:NAD+ oxidoreductase | H(+) + NADH(2-) + acetoacetyl-CoA(4-) <=> (S)-3-hydroxybutanoyl-CoA(4-) + NAD(+) | intracellular | 1.1.1.157, 1.1.1.211, 1.1.1.35 | Terro_1469 | -